A KEGG organism pathway
Organism: Hirundo rustica (Barn swallow) (Eukaryotes > Animals > Birds > Passeriformes) (part 4 of 12)
Projected from a reference pathway through KEGG orthologs, so not all of it need apply to this organism.

Reaction sequence 42:
Step 4: 1D-myo-Inositol 3-phosphate <=> myo-Inositol. 1D-myo-Inositol 3-phosphate + H2O <=> myo-Inositol + Orthophosphate (R01187, EC 3.1.3.25). Catalysed by myo-inositol-1(or 4)-monophosphatase: IMPA2 (120756976), IMPA1 (120757708).

Reaction sequence 43:
Step 1: L-Tryptophan <=> 5-Hydroxy-L-tryptophan. Tetrahydrobiopterin + L-Tryptophan + Oxygen <=> 5-Hydroxy-L-tryptophan + Dihydrobiopterin + H2O (R01814, EC 1.14.16.4). Catalysed by tryptophan 5-monooxygenase: TPH2 (120751822), TPH1 (120754668).
Step 2: 5-Hydroxy-L-tryptophan <=> Serotonin. 5-Hydroxy-L-tryptophan <=> Serotonin + CO2 (R02701, EC 4.1.1.28). Catalysed by aromatic-L-amino-acid/L-tryptophan decarboxylase: DDC (120755320).
Step 3: Serotonin <=> N-Acetylserotonin. Acetyl-CoA + Serotonin <=> CoA + N-Acetylserotonin (R02911, EC 2.3.1.87). Catalysed by arylalkylamine N-acetyltransferase: AANAT (120761025).
Step 4: N-Acetylserotonin <=> Melatonin. S-Adenosyl-L-methionine + N-Acetylserotonin <=> S-Adenosyl-L-homocysteine + Melatonin (R03130, EC 2.1.1.4). Catalysed by acetylserotonin O-methyltransferase: ASMT (120749052).

Reaction sequence 44:
Step 1: L-Tyrosine <=> 3,4-Dihydroxy-L-phenylalanine. L-Tyrosine + Oxygen <=> 3,4-Dihydroxy-L-phenylalanine + H2O (R00731, EC 1.14.18.1). Catalysed by tyrosinase: TYR (120748820).
Step 2: 3,4-Dihydroxy-L-phenylalanine <=> Dopamine. 3,4-Dihydroxy-L-phenylalanine <=> Dopamine + CO2 (R02080, EC 4.1.1.28). Catalysed by aromatic-L-amino-acid/L-tryptophan decarboxylase: DDC.
Step 3: Dopamine <=> L-Noradrenaline. Dopamine + 2 Ascorbate + Oxygen <=> L-Noradrenaline + 2 Monodehydroascorbate + H2O (R02535, EC 1.14.17.1). Catalysed by dopamine beta-monooxygenase: DBH (120761618).
Step 4: L-Noradrenaline <=> L-Adrenaline. S-Adenosyl-L-methionine + L-Noradrenaline <=> S-Adenosyl-L-homocysteine + L-Adrenaline (R02533, EC 2.1.1.28). Catalysed by phenylethanolamine N-methyltransferase: PNMT (120763816).

Reaction sequence 45 (genes listed for only part of it):
Step 1: L-Histidine <=> Urocanate. L-Histidine <=> Urocanate + Ammonia (R01168, EC 4.3.1.3). Catalysed by histidine ammonia-lyase: HAL (120751979).
Step 2: Urocanate <=> 4-Imidazolone-5-propanoate. 4-Imidazolone-5-propanoate <=> Urocanate + H2O (R02914, EC 4.2.1.49). Catalysed by urocanate hydratase: UROC1 (120758223).
Step 3: 4-Imidazolone-5-propanoate <=> N-Formimino-L-glutamate. 4-Imidazolone-5-propanoate + H2O <=> N-Formimino-L-glutamate (R02288, EC 3.5.2.7). Catalysed by imidazolonepropionase: AMDHD1 (120751914).
Step 4: N-Formimino-L-glutamate <=> N-Formyl-L-glutamate. Reaction R02286. No gene is listed for this step.
Step 5: N-Formyl-L-glutamate <=> L-Glutamate. Reaction R00525. No gene is listed for this step.
- Alternative to steps 4-5: N-Formimino-L-glutamate <=> L-Glutamate. 5-Formiminotetrahydrofolate + L-Glutamate <=> Tetrahydrofolate + N-Formimino-L-glutamate (R02287, EC 2.1.2.5). Catalysed by glutamate formiminotransferase / formiminotetrahydrofolate cyclodeaminase: FTCD (120755162).

Reaction sequence 46:
Step 1: Glycine + Lipoylprotein <=> [Protein]-S8-aminomethyldihydrolipoyllysine + CO2 (R03425, EC 1.4.4.2). Catalysed by glycine cleavage system P protein (glycine dehydrogenase): GLDC (120765330).
Step 2: [Protein]-S8-aminomethyldihydrolipoyllysine + Tetrahydrofolate <=> Dihydrolipoylprotein + 5,10-Methylenetetrahydrofolate + Ammonia (R04125, EC 2.1.2.10). Catalysed by glycine cleavage system T protein (aminomethyltransferase): AMT (120758285).
Step 3: Dihydrolipoylprotein <=> Lipoylprotein. Dihydrolipoylprotein + NAD+ <=> Lipoylprotein + NADH + H+ (R03815, EC 1.8.1.4). Catalysed by dihydrolipoyl dehydrogenase: DLD.
Step 4: From the substrate of step 2: Glycine + Tetrahydrofolate <=> Ammonia + 5,10-Methylenetetrahydrofolate. Glycine + Tetrahydrofolate + NAD+ <=> 5,10-Methylenetetrahydrofolate + Ammonia + CO2 + NADH + H+ (R01221, EC 1.4.1.27). Catalysed by glycine cleavage system P protein (glycine dehydrogenase): GLDC; dihydrolipoyl dehydrogenase: DLD; glycine cleavage system T protein (aminomethyltransferase): AMT; glycine cleavage system H protein: GCSH (120757943).

Reaction sequence 47:
Step 1: D-Galactose <=> alpha-D-Galactose (R10619, EC 5.1.3.3). Catalysed by aldose 1-epimerase: GALM (120749925).
Step 2: alpha-D-Galactose <=> alpha-D-Galactose 1-phosphate. ATP + alpha-D-Galactose <=> ADP + alpha-D-Galactose 1-phosphate (R01092, EC 2.7.1.6). Catalysed by galactokinase: GALK1 (120760929).
Step 3: alpha-D-Galactose 1-phosphate + UDP-glucose <=> UDP-alpha-D-galactose + D-Glucose 1-phosphate. UDP-glucose + alpha-D-Galactose 1-phosphate <=> D-Glucose 1-phosphate + UDP-alpha-D-galactose (R00955, EC 2.7.7.12). Catalysed by UDPglucose--hexose-1-phosphate uridylyltransferase: GALT (120765307).
Step 4: UDP-alpha-D-galactose <=> UDP-glucose. UDP-glucose <=> UDP-alpha-D-galactose (R00291, EC 5.1.3.2). Catalysed by UDP-glucose 4-epimerase: GALE (120763176).

Reaction sequence 48:
Step 1: N-Acylsphingosine <=> Galactosylceramide. UDP-alpha-D-galactose + N-Acylsphingosine <=> UDP + Galactosylceramide (R01500, EC 2.4.1.47). Catalysed by ceramide galactosyltransferase: UGT8 (120752805), 120755845.
Step 2: Galactosylceramide <=> Sulfatide. 3'-Phosphoadenylyl sulfate + Galactosylceramide <=> Adenosine 3',5'-bisphosphate + Sulfatide (R04017, EC 2.8.2.11). Catalysed by galactosylceramide sulfotransferase: GAL3ST1 (120760751).
Step 3: New starting compound: 1-Alkyl-2-acylglycerol <=> Galactosyl-1-alkyl-2-acylglycerol. 1-Alkyl-2-acylglycerol + UDP-alpha-D-galactose <=> Galactosyl-1-alkyl-2-acylglycerol + UDP (R10804, EC 2.4.1.47). Catalysed by ceramide galactosyltransferase: UGT8, 120755845.
Step 4: Galactosyl-1-alkyl-2-acylglycerol <=> Seminolipid. 3'-Phosphoadenylyl sulfate + Galactosyl-1-alkyl-2-acylglycerol <=> Adenosine 3',5'-bisphosphate + Seminolipid (R10805, EC 2.8.2.11). Catalysed by galactosylceramide sulfotransferase: GAL3ST1.

Reaction sequence 49 (genes listed for only part of it):
Step 1: Dermatan sulfate <=> (GalNAc)2 (GlcA)1 (LIdoA)1 (S)3. Reaction R07820. No gene is listed for this step.
Step 2: (GalNAc)2 (GlcA)1 (LIdoA)1 (S)3 <=> (GalNAc)2 (GlcA)1 (LIdoA)1 (S)2. G13041 + H2O <=> G13042 + Sulfate (R07821, EC 3.1.6.13). Catalysed by iduronate 2-sulfatase: IDS.
Step 3: (GalNAc)2 (GlcA)1 (LIdoA)1 (S)2 <=> (GalNAc)2 (GlcA)1 (S)2. G13042 + H2O <=> G12336 + L-Iduronic acid (R07822, EC 3.2.1.76). Catalysed by L-iduronidase: IDUA.
Step 4: (GalNAc)2 (GlcA)1 (S)2 <=> (GalNAc)2 (GlcA)1 (S)1. G12336 + H2O <=> G13043 + Sulfate (R07823, EC 3.1.6.12). Catalysed by arylsulfatase B: ARSB (120765783).
Step 5: (GalNAc)2 (GlcA)1 (S)1 <=> DWA-2. G13043 + H2O <=> DWA-2 + N-Acetylgalactosamine (R07824, EC 3.2.1.35). Catalysed by hyaluronoglucosaminidase: HYAL4 (120751866), SPAM1 (120752008), HYAL1 (120758479), HYAL2 (120758483), HYAL3 (120758492).

Reaction sequence 50:
Step 1: Acetyl-CoA <=> Malonyl-CoA. ATP + Acetyl-CoA + HCO3- <=> ADP + Orthophosphate + Malonyl-CoA (R00742, EC 6.4.1.2). Catalysed by acetyl-CoA carboxylase / biotin carboxylase 2: ACACB (120760756); acetyl-CoA carboxylase / biotin carboxylase 1: ACACA (120761290).
Step 2: Malonyl-CoA <=> Malonyl-[acyl-carrier protein]. Malonyl-CoA + Acyl-carrier protein <=> CoA + Malonyl-[acyl-carrier protein] (R01626, EC 2.3.1.39, 2.3.1.85). Catalysed by [acyl-carrier-protein] S-malonyltransferase: MCAT (120752339); fatty acid synthase, animal type: FASN.
Step 3: From the substrate of step 1: Acetyl-CoA <=> Acetyl-[acyl-carrier protein]. Acetyl-CoA + Acyl-carrier protein <=> CoA + Acetyl-[acyl-carrier protein] (R01624, EC 2.3.1.85). Catalysed by fatty acid synthase, animal type: FASN.
Step 4: Acetyl-[acyl-carrier protein] + Malonyl-[acyl-carrier protein] <=> Acetoacetyl-[acp]. Reaction R04355 (FASN, OXSM), as in step 1 of reaction sequence 1.

Reaction sequence 51:
Step 1: sn-Glycerol 3-phosphate <=> 1-Acyl-sn-glycerol 3-phosphate. sn-Glycerol 3-phosphate + Acyl-CoA <=> 1-Acyl-sn-glycerol 3-phosphate + CoA (R00851, EC 2.3.1.15). Catalysed by glycerol-3-phosphate O-acyltransferase 1/2: GPAM (120755703), GPAT2 (120764098); glycerol-3-phosphate O-acyltransferase 3/4: 120752837, 120753135, GPAT4 (120763985).
Step 2: 1-Acyl-sn-glycerol 3-phosphate <=> Phosphatidate. Phosphatidate + CoA <=> 1-Acyl-sn-glycerol 3-phosphate + Acyl-CoA (R02241, EC 2.3.1.51). Catalysed by lysophosphatidate acyltransferase: 120761423, AGPAT2 (120761589); lysocardiolipin and lysophospholipid acyltransferase: LCLAT1 (120750792); lysophospholipid acyltransferase 1/2: MBOAT2 (120750361), MBOAT1 (120760441); lysophosphatidic acid acyltransferase / lysophosphatidylinositol acyltransferase: AGPAT3 (120749516), AGPAT4 (120750897); lysophosphatidiate acyltransferase: AGPAT5 (120750683).
Step 3: Phosphatidate <=> 1,2-Diacyl-sn-glycerol. Phosphatidate + H2O <=> 1,2-Diacyl-sn-glycerol + Orthophosphate (R02239, EC 3.1.3.4). Catalysed by phospholipid phosphatase: PLPP3 (120756503), PLPP2 (120763567), PLPP1 (120765213); phosphatidate phosphatase LPIN: LPIN1 (120749768), LPIN2 (120750275), LPIN3 (120760034).
Step 4: 1,2-Diacyl-sn-glycerol <=> Triacylglycerol. Triacylglycerol + CoA <=> 1,2-Diacyl-sn-glycerol + Acyl-CoA (R02251, EC 2.3.1.20). Catalysed by diacylglycerol O-acyltransferase 2: DGAT2 (120748803).

Reaction sequence 52:
Step 1: D-Fructose 6-phosphate <=> D-Glucosamine 6-phosphate. L-Glutamine + D-Fructose 6-phosphate <=> L-Glutamate + D-Glucosamine 6-phosphate (R00768, EC 2.6.1.16). Catalysed by glutamine---fructose-6-phosphate transaminase (isomerizing): GFPT2 (120759338), GFPT1 (120764100).
Step 2: D-Glucosamine 6-phosphate <=> N-Acetyl-D-glucosamine 6-phosphate. Acetyl-CoA + D-Glucosamine 6-phosphate <=> CoA + N-Acetyl-D-glucosamine 6-phosphate (R02058, EC 2.3.1.4). Catalysed by glucosamine-phosphate N-acetyltransferase: GNPNAT1 (120754658).
Step 3: N-Acetyl-D-glucosamine 6-phosphate <=> N-Acetyl-alpha-D-glucosamine 1-phosphate (R08193, EC 5.4.2.3). Catalysed by phosphoacetylglucosamine mutase: PGM3 (120751133).
Step 4: N-Acetyl-alpha-D-glucosamine 1-phosphate <=> UDP-N-acetyl-alpha-D-glucosamine. UTP + N-Acetyl-alpha-D-glucosamine 1-phosphate <=> Diphosphate + UDP-N-acetyl-alpha-D-glucosamine (R00416, EC 2.7.7.23). Catalysed by UDP-N-acetylglucosamine/UDP-N-acetylgalactosamine diphosphorylase: UAP1 (120756793), UAP1L1 (120761711).

Reaction sequence 53:
Step 1: L-Ornithine <=> L-Glutamate 5-semialdehyde. L-Ornithine + 2-Oxoglutarate <=> L-Glutamate 5-semialdehyde + L-Glutamate (R00667, EC 2.6.1.13). Catalysed by ornithine--oxo-acid transaminase: OAT (120755757).
Step 2: L-Glutamate 5-semialdehyde <=> (S)-1-Pyrroline-5-carboxylate. L-Glutamate 5-semialdehyde <=> (S)-1-Pyrroline-5-carboxylate + H2O (R03314). Non-enzymatic.
Step 3: (S)-1-Pyrroline-5-carboxylate <=> L-Proline. L-Proline + NAD+ <=> (S)-1-Pyrroline-5-carboxylate + NADH + H+ (R01248, EC 1.5.1.2). Catalysed by pyrroline-5-carboxylate reductase: PYCR3 (120753659), PYCR1 (120760851). Alternatively: L-Proline + NADP+ <=> (S)-1-Pyrroline-5-carboxylate + NADPH + H+ (R01251, EC 1.5.1.2). Catalysed by pyrroline-5-carboxylate reductase: PYCR3, PYCR1.
Step 4: L-Proline <=> (S)-1-Pyrroline-5-carboxylate. L-Proline + Quinone <=> (S)-1-Pyrroline-5-carboxylate + Hydroquinone (R01253, EC 1.5.5.2). Catalysed by proline dehydrogenase: PRODH (120760568).

Reaction sequence 54:
Step 1: C22970 <=> C22971. C22970 + H2O <=> C22971 + Hexadecanoic acid (R13398, EC 3.-.-.-). Catalysed by GPI inositol-deacylase: PGAP1 (120755337).
Step 2: C22971 <=> C22963. C22971 + H2O <=> C22963 + Ethanolamine phosphate (R13399, EC 3.1.-.-). Catalysed by ethanolamine phosphate phosphodiesterase: MPPE1 (120752152).
Step 3: C22963 <=> C22964. C22963 + H2O <=> C22964 + Unsaturated fatty acid (R13394, EC 3.1.1.-). Catalysed by post-GPI attachment to proteins factor 3: PGAP3 (120763775).
Step 4: C22964 <=> C22965. C22964 + Stearoyl-CoA <=> C22965 + CoA (R13396, EC 2.3.1.-). Catalysed by post-GPI attachment to proteins factor 2: PGAP2 (120749103).

Reaction sequence 55:
Step 1: L-Glutamate <=> 4-Aminobutanoate. L-Glutamate <=> 4-Aminobutanoate + CO2 (R00261, EC 4.1.1.15). Catalysed by glutamate decarboxylase: GAD1 (120754953), GAD2 (120756861).
Step 2: 4-Aminobutanoate <=> Succinate semialdehyde. 4-Aminobutanoate + 2-Oxoglutarate <=> Succinate semialdehyde + L-Glutamate (R01648, EC 2.6.1.19). Catalysed by 4-aminobutyrate aminotransferase / (S)-3-amino-2-methylpropionate transaminase: ABAT (120759470).
Step 3: Succinate semialdehyde <=> Succinate. Succinate semialdehyde + NAD+ + H2O <=> Succinate + NADH + H+ (R00713, EC 1.2.1.24). Catalysed by succinate-semialdehyde dehydrogenase: ALDH5A1 (120749145).

Reaction sequence 56:
Step 1: Dimethylallyl diphosphate + Isopentenyl diphosphate <=> Geranyl diphosphate. Dimethylallyl diphosphate + Isopentenyl diphosphate <=> Diphosphate + Geranyl diphosphate (R01658, EC 2.5.1.1). Catalysed by farnesyl diphosphate synthase: FDPS (120764272); geranylgeranyl diphosphate synthase, type III: GGPS1 (120749800).
Step 2: Geranyl diphosphate + Isopentenyl diphosphate <=> trans,trans-Farnesyl diphosphate. Geranyl diphosphate + Isopentenyl diphosphate <=> Diphosphate + trans,trans-Farnesyl diphosphate (R02003, EC 2.5.1.10). Catalysed by farnesyl diphosphate synthase: FDPS; geranylgeranyl diphosphate synthase, type III: GGPS1.
Step 3: trans,trans-Farnesyl diphosphate + Isopentenyl diphosphate <=> Geranylgeranyl diphosphate. trans,trans-Farnesyl diphosphate + Isopentenyl diphosphate <=> Diphosphate + Geranylgeranyl diphosphate (R02061, EC 2.5.1.29). Catalysed by geranylgeranyl diphosphate synthase, type III: GGPS1.

Reaction sequence 57:
Step 1: 1D-myo-Inositol 1,3,4-trisphosphate <=> 1D-myo-Inositol 1,3,4,6-tetrakisphosphate. ATP + 1D-myo-Inositol 1,3,4-trisphosphate <=> ADP + 1D-myo-Inositol 1,3,4,6-tetrakisphosphate (R03429, EC 2.7.1.159). Catalysed by inositol-1,3,4-trisphosphate 5/6-kinase / inositol-tetrakisphosphate 1-kinase: ITPK1 (120753993).
Step 2: 1D-myo-Inositol 1,3,4,6-tetrakisphosphate <=> 1D-myo-Inositol 1,3,4,5,6-pentakisphosphate. ATP + 1D-myo-Inositol 1,3,4,6-tetrakisphosphate <=> ADP + 1D-myo-Inositol 1,3,4,5,6-pentakisphosphate (R03478, EC 2.7.1.140). Catalysed by inositol-polyphosphate multikinase: IPMK (120755685).
Step 3: 1D-myo-Inositol 1,3,4,5,6-pentakisphosphate <=> Phytic acid. Phytic acid + ADP <=> 1D-myo-Inositol 1,3,4,5,6-pentakisphosphate + ATP (R05202, EC 2.7.1.158). Catalysed by inositol-pentakisphosphate 2-kinase: IPPK (120758157).

Reaction sequence 58:
Step 1: (Gal)2 (GlcA)1 (Xyl)1 (Ser)1 <=> (Gal)2 (GalNAc)1 (GlcA)1 (Xyl)1 (Ser)1. UDP-N-acetyl-D-galactosamine + G00157 <=> UDP + G00158 (R05929, EC 2.4.1.174). Catalysed by chondroitin sulfate N-acetylgalactosaminyltransferase 1/2: CSGALNACT1 (120753216), CSGALNACT2 (120755937).
Step 2: (Gal)2 (GalNAc)1 (GlcA)1 (Xyl)1 (Ser)1 <=> (Gal)2 (GalNAc)1 (GlcA)2 (Xyl)1 (Ser)1. UDP-D-glucuronate + G00158 <=> UDP + G00159 (R05931, EC 2.4.1.226). Catalysed by chondroitin polymerizing factor: CHPF (120755392); chondroitin polymerizing factor 2: CHPF2 (120761490); chondroitin sulfate synthase: CHSY1 (120758969), CHSY3 (120765880).
Step 3: (Gal)2 (GalNAc)1 (GlcA)2 (Xyl)1 (Ser)1 <=> (Gal)2 (GalNAc)2 (GlcA)2 (Xyl)1 (Ser)1. UDP-N-acetyl-D-galactosamine + G00159 <=> UDP + G00160 (R05932, EC 2.4.1.175). Catalysed by chondroitin polymerizing factor: CHPF; chondroitin sulfate synthase: CHSY1, CHSY3.

Reaction sequence 59:
Step 1: (Gal)2 (GlcA)1 (Xyl)1 (Ser)1 <=> (Gal)2 (GlcA)1 (GlcNAc)1 (Xyl)1 (Ser)1. UDP-N-acetyl-D-glucosamine + G00157 <=> UDP + G00162 (R05930, EC 2.4.1.223). Catalysed by alpha-1,4-N-acetylglucosaminyltransferase EXTL2: EXTL2 (120756294); alpha-1,4-N-acetylglucosaminyltransferase EXTL3: EXTL3 (120750589).
Step 2: (Gal)2 (GlcA)1 (GlcNAc)1 (Xyl)1 (Ser)1 <=> (Gal)2 (GlcA)2 (GlcNAc)1 (Xyl)1 (Ser)1. UDP-D-glucuronate + G00162 <=> UDP + G00163 (R05935, EC 2.4.1.225). Catalysed by glucuronyl/N-acetylglucosaminyl transferase EXT1: EXT1 (120758554), EXTL1 (120763137); glucuronyl/N-acetylglucosaminyl transferase EXT2: EXT2 (120753978).
Step 3: (Gal)2 (GlcA)2 (GlcNAc)1 (Xyl)1 (Ser)1 <=> (Gal)2 (GlcA)2 (GlcNAc)2 (Xyl)1 (Ser)1. UDP-N-acetyl-D-glucosamine + G00163 <=> UDP + G00164 (R05936, EC 2.4.1.224). Catalysed by alpha-1,4-N-acetylglucosaminyltransferase EXTL3: EXTL3.

Reaction sequence 60:
Step 1: L-Arginine <=> Guanidinoacetate. L-Arginine + Glycine <=> L-Ornithine + Guanidinoacetate (R00565, EC 2.1.4.1). Catalysed by glycine amidinotransferase: GATM (120758668).
Step 2: Guanidinoacetate <=> Creatine. S-Adenosyl-L-methionine + Guanidinoacetate <=> S-Adenosyl-L-homocysteine + Creatine (R01883, EC 2.1.1.2). Catalysed by guanidinoacetate N-methyltransferase: GAMT (120763487).
Step 3: Creatine <=> Phosphocreatine. ATP + Creatine <=> ADP + Phosphocreatine (R01881, EC 2.7.3.2). Catalysed by creatine kinase: CKB (120754009), CKMT1A (120758526), 120764846, CKMT2 (120765118).
Step 4: Phosphocreatine <=> Creatinine. Phosphocreatine <=> Creatinine + Orthophosphate (R07420). Non-enzymatic.

Reaction sequence 61:
Step 1: L-Glutamate <=> L-Glutamyl 5-phosphate. ATP + L-Glutamate <=> ADP + L-Glutamyl 5-phosphate (R00239, EC 2.7.2.11). Catalysed by delta-1-pyrroline-5-carboxylate synthetase: ALDH18A1 (120755545).
Step 2: L-Glutamyl 5-phosphate <=> L-Glutamate 5-semialdehyde. L-Glutamate 5-semialdehyde + Orthophosphate + NADP+ <=> L-Glutamyl 5-phosphate + NADPH + H+ (R03313, EC 1.2.1.41). Catalysed by delta-1-pyrroline-5-carboxylate synthetase: ALDH18A1.
Step 3: L-Glutamate 5-semialdehyde <=> (S)-1-Pyrroline-5-carboxylate. L-Glutamate 5-semialdehyde <=> (S)-1-Pyrroline-5-carboxylate + H2O (R03314). Non-enzymatic.
Step 4: (S)-1-Pyrroline-5-carboxylate <=> L-Proline. Reaction R01251 (PYCR3, PYCR1), as in step 3 of reaction sequence 53.

Reaction sequence 62:
Step 1: Triacylglycerol <=> 1,2-Diacyl-sn-glycerol. Triacylglycerol + H2O <=> 1,2-Diacyl-sn-glycerol + Fatty acid (R02250, EC 3.1.1.3). Catalysed by bile salt-stimulated lipase: 120761752, CEL (120761864); pancreatic triacylglycerol lipase: 120755671; patatin-like phospholipase domain-containing protein 2: 120752333, PNPLA2 (120753661); hepatic triacylglycerol lipase: LIPC (120758742); endothelial lipase: LIPG (120765273).
Step 2: 1,2-Diacyl-sn-glycerol <=> 1-Acylglycerol. 1,2-Diacyl-sn-glycerol + H2O <=> 1-Acylglycerol + Fatty acid (R02687, EC 3.1.1.3). Catalysed by bile salt-stimulated lipase: 120761752, CEL; pancreatic triacylglycerol lipase: 120755671; patatin-like phospholipase domain-containing protein 2: 120752333, PNPLA2; hepatic triacylglycerol lipase: LIPC; endothelial lipase: LIPG.
Step 3: 1-Acylglycerol <=> Glycerol. 1-Acylglycerol + H2O <=> Glycerol + Fatty acid (R01351, EC 3.1.1.23). Catalysed by acylglycerol lipase: MGLL (120758445).

Reaction sequence 63:
Step 1: Propanoyl-CoA <=> (S)-Methylmalonyl-CoA. ATP + Propanoyl-CoA + HCO3- <=> ADP + Orthophosphate + (S)-Methylmalonyl-CoA (R01859, EC 6.4.1.3). Catalysed by propionyl-CoA carboxylase alpha subunit: PCCA (120748422); propionyl-CoA carboxylase beta subunit: PCCB (120756986).
Step 2: (S)-Methylmalonyl-CoA <=> (R)-Methylmalonyl-CoA. (R)-Methylmalonyl-CoA <=> (S)-Methylmalonyl-CoA (R02765, EC 5.1.99.1). Catalysed by methylmalonyl-CoA/ethylmalonyl-CoA epimerase: MCEE (120758642).
Step 3: (R)-Methylmalonyl-CoA <=> Succinyl-CoA (R00833, EC 5.4.99.2). Catalysed by methylmalonyl-CoA mutase: MMUT (120750218).

Reaction sequence 64:
Step 1: alpha-D-Glucose <=> alpha-D-Glucose 6-phosphate. Reaction R01786 (120755927, HK1, HK3, 120764097, GCK), as in step 1 of reaction sequence 7.
Step 2: alpha-D-Glucose 6-phosphate <=> D-Glucose 1-phosphate. D-Glucose 1-phosphate <=> alpha-D-Glucose 6-phosphate (R00959, EC 5.4.2.2). Catalysed by phosphoglucomutase: PGM1 (120756770); phosphoglucomutase / phosphopentomutase: PGM2 (120753419).
Step 3: D-Glucose 1-phosphate <=> UDP-glucose. UTP + D-Glucose 1-phosphate <=> Diphosphate + UDP-glucose (R00289, EC 2.7.7.9). Catalysed by UTP--glucose-1-phosphate uridylyltransferase: UGP2 (120750169).

Reaction sequence 65:
Step 1: Choline <=> Betaine aldehyde. Choline + Acceptor <=> Betaine aldehyde + Reduced acceptor (R01025, EC 1.1.99.1). Catalysed by choline dehydrogenase: CHDH (120758259).
Step 2: Betaine aldehyde <=> Betaine. Betaine aldehyde + NAD+ + H2O <=> Betaine + NADH + 2 H+ (R02565, EC 1.2.1.8). Catalysed by aldehyde dehydrogenase family 7 member A1: ALDH7A1. Alternatively: Betaine aldehyde + NADP+ + H2O <=> Betaine + NADPH + 2 H+ (R02566, EC 1.2.1.8). Catalysed by aldehyde dehydrogenase family 7 member A1: ALDH7A1.

Reaction sequence 66:
Step 1: Lactosylceramide <=> GM3. CMP-N-acetylneuraminate + Lactosylceramide <=> CMP + GM3 (R05937, EC 2.4.3.9). Catalysed by lactosylceramide alpha-2,3-sialyltransferase (sialyltransferase 9): ST3GAL5 (120752866).
Step 2: GM3 <=> GD3. CMP-N-acetylneuraminate + GM3 <=> CMP + GD3 (R05940, EC 2.4.3.8). Catalysed by alpha-N-acetylneuraminate alpha-2,8-sialyltransferase (sialyltransferase 8A): ST8SIA1 (120751890).
Step 3: GD3 <=> GT3. CMP-N-acetylneuraminate + GD3 <=> CMP + GT3 (R05947, EC 2.4.3.8). Catalysed by alpha-N-acetyl-neuraminate alpha-2,8-sialyltransferase (sialyltransferase 8E): ST8SIA5 (120765689); alpha-N-acetylneuraminate alpha-2,8-sialyltransferase (sialyltransferase 8A): ST8SIA1.

Reaction sequence 67:
Step 1: Choline <=> Choline phosphate. ATP + Choline <=> ADP + Choline phosphate (R01021, EC 2.7.1.32). Catalysed by choline/ethanolamine kinase: CHKA (120754018).
Step 2: Choline phosphate <=> CDP-choline. CTP + Choline phosphate <=> Diphosphate + CDP-choline (R01890, EC 2.7.7.15). Catalysed by choline-phosphate cytidylyltransferase: PCYT1B (120749134), PCYT1A (120757282).
Step 3: CDP-choline <=> Phosphatidylcholine. CDP-choline + 1,2-Diacyl-sn-glycerol <=> CMP + Phosphatidylcholine (R01321, EC 2.7.8.2). Catalysed by diacylglycerol cholinephosphotransferase: CHPT1 (120751643); choline/ethanolamine phosphotransferase: 120747672, CEPT1 (120762695).

Reaction sequence 68:
Step 1: Phosphatidylethanolamine <=> Phosphatidyl-N-methylethanolamine. S-Adenosyl-L-methionine + Phosphatidylethanolamine <=> S-Adenosyl-L-homocysteine + Phosphatidyl-N-methylethanolamine (R02056, EC 2.1.1.17). Catalysed by phosphatidylethanolamine/phosphatidyl-N-methylethanolamine N-methyltransferase: PEMT (120759845).
Step 2: Phosphatidyl-N-methylethanolamine <=> Phosphatidyl-N-dimethylethanolamine. S-Adenosyl-L-methionine + Phosphatidyl-N-methylethanolamine <=> S-Adenosyl-L-homocysteine + Phosphatidyl-N-dimethylethanolamine (R03424, EC 2.1.1.71). Catalysed by phosphatidylethanolamine/phosphatidyl-N-methylethanolamine N-methyltransferase: PEMT.
Step 3: Phosphatidyl-N-dimethylethanolamine <=> Phosphatidylcholine. S-Adenosyl-L-methionine + Phosphatidyl-N-dimethylethanolamine <=> S-Adenosyl-L-homocysteine + Phosphatidylcholine (R01320, EC 2.1.1.71). Catalysed by phosphatidylethanolamine/phosphatidyl-N-methylethanolamine N-methyltransferase: PEMT.

Reaction sequence 69:
Step 1: Ethanolamine <=> Ethanolamine phosphate. ATP + Ethanolamine <=> ADP + Ethanolamine phosphate (R01468, EC 2.7.1.82). Catalysed by ethanolamine kinase: ETNK1 (120751561), ETNK2 (120762764); choline/ethanolamine kinase: CHKA.
Step 2: Ethanolamine phosphate <=> CDP-ethanolamine. CTP + Ethanolamine phosphate <=> Diphosphate + CDP-ethanolamine (R02038, EC 2.7.7.14). Catalysed by ethanolamine-phosphate cytidylyltransferase: 120760843.
Step 3: CDP-ethanolamine <=> Phosphatidylethanolamine. CDP-ethanolamine + 1,2-Diacyl-sn-glycerol <=> CMP + Phosphatidylethanolamine (R02057, EC 2.7.8.1). Catalysed by ethanolaminephosphotransferase: SELENOI (120750377), 120764082; choline/ethanolamine phosphotransferase: 120747672, CEPT1.

Reaction sequence 70 (genes listed for only part of it):
Step 1: D-Glucose 1-phosphate <=> UDP-glucose. Reaction R00289 (UGP2), as in step 3 of reaction sequence 64.
Step 2: UDP-glucose <=> Amylose. UDP-glucose + Amylose <=> UDP + Amylose (R00292, EC 2.4.1.11). Catalysed by glycogen synthase: GYS2 (120751798); glycogenin: GYG2 (120749224), GYG1 (120757021).
Step 3: From the substrate of step 1: D-Glucose 1-phosphate <=> ADP-glucose. Reaction R00948. No gene is listed for this step.
Step 4: ADP-glucose <=> Amylose. Reaction R02421. No gene is listed for this step.
Step 5: Amylose <=> Starch (R02110, EC 2.4.1.18). Catalysed by 1,4-alpha-glucan branching enzyme: GBE1 (120748562).

Reaction sequence 71:
Step 1: Octanoyl-[acp] <=> [Glycine cleavage system H]-N6-octanoyl-L-lysine. Octanoyl-[acp] + Glycine cleavage system H <=> [Glycine cleavage system H]-N6-octanoyl-L-lysine + Acyl-carrier protein (R12428, EC 2.3.1.181). Catalysed by lipoyl(octanoyl) transferase 2: LIPT2 (120765226).
Step 2: [Glycine cleavage system H]-N6-octanoyl-L-lysine <=> Dihydrolipoylprotein. [Glycine cleavage system H]-N6-octanoyl-L-lysine + [Fe-S] cluster scaffold protein carrying a [4Fe-4S]2+ cluster + 2 S-Adenosyl-L-methionine + 2 Reduced [2Fe-2S] ferredoxin + 8 H+ <=> Dihydrolipoylprotein + [Fe-S] cluster scaffold protein + 2 Hydrogen sulfide + 4 Fe2+ + 2 L-Methionine + 2 5'-Deoxyadenosine + 2 Oxidized [2Fe-2S] ferredoxin (R12424, EC 2.8.1.8). Catalysed by lipoyl synthase: LIAS (120753418).
Step 3: Dihydrolipoylprotein <=> Enzyme N6-(dihydrolipoyl)lysine. Dihydrolipoylprotein + Lipoyl-carrier protein E2 <=> Glycine cleavage system H + Enzyme N6-(dihydrolipoyl)lysine (R12432, EC 2.3.1.204). Catalysed by lipoyltransferase 1: LIPT1 (120748846).

Reaction sequence 72:
Step 1: Betaine <=> N,N-Dimethylglycine. Betaine + L-Homocysteine <=> N,N-Dimethylglycine + L-Methionine (R02821, EC 2.1.1.5). Catalysed by betaine-homocysteine S-methyltransferase: 120765162.
Step 2: N,N-Dimethylglycine <=> Sarcosine. N,N-Dimethylglycine + Tetrahydrofolate + Electron-transferring flavoprotein <=> Sarcosine + 5,10-Methylenetetrahydrofolate + Reduced electron-transferring flavoprotein (R01565, EC 1.5.8.4). Catalysed by dimethylglycine dehydrogenase: DMGDH (120765161).
Step 3: Sarcosine <=> Glycine. Sarcosine + Tetrahydrofolate + Electron-transferring flavoprotein <=> Glycine + 5,10-Methylenetetrahydrofolate + Reduced electron-transferring flavoprotein (R00611, EC 1.5.8.3). Catalysed by sarcosine dehydrogenase: SARDH (120761614).

Reaction sequence 73:
Step 1: D-Mannose <=> D-Mannose 6-phosphate. ATP + D-Mannose <=> ADP + D-Mannose 6-phosphate (R01326, EC 2.7.1.1). Catalysed by hexokinase: 120755927, HK1, HK3, 120764097.
Step 2: D-Mannose 6-phosphate <=> D-Mannose 1-phosphate (R01818, EC 5.4.2.8). Catalysed by phosphomannomutase: PMM1 (120751899), PMM2 (120759843).
Step 3: D-Mannose 1-phosphate <=> GDP-mannose. GTP + D-Mannose 1-phosphate <=> Diphosphate + GDP-mannose (R00885, EC 2.7.7.13). Catalysed by mannose-1-phosphate guanylyltransferase: GMPPA (120755446), GMPPB (120758339).

Reaction sequence 74 (genes listed for only part of it):
Step 1: Putrescine <=> N-Acetylputrescine. Reaction R01156. No gene is listed for this step.
Step 2: N-Acetylputrescine <=> N4-Acetylaminobutanal. N-Acetylputrescine + H2O + Oxygen <=> N4-Acetylaminobutanal + Ammonia + Hydrogen peroxide (R04025, EC 1.4.3.4). Catalysed by monoamine oxidase: 120748542, 120749037.
Step 3: N4-Acetylaminobutanal <=> 4-Acetamidobutanoate. N4-Acetylaminobutanal + NAD+ + H2O <=> 4-Acetamidobutanoate + NADH + H+ (R05050, EC 1.2.1.3). Catalysed by aldehyde dehydrogenase (NAD+): 120747722, ALDH16A1 (120747732), ALDH2 (120760458), 120761267, 120761366; aldehyde dehydrogenase family 9 member A1: ALDH9A1 (120756289); aldehyde dehydrogenase family 7 member A1: ALDH7A1.
Step 4: 4-Acetamidobutanoate <=> 4-Aminobutanoate. Reaction R01987. No gene is listed for this step.

Reaction sequence 75:
Step 1: L-Glutamate <=> gamma-L-Glutamyl-L-cysteine. ATP + L-Glutamate + L-Cysteine <=> ADP + Orthophosphate + gamma-L-Glutamyl-L-cysteine (R00894, EC 6.3.2.2). Catalysed by glutamate---cysteine ligase catalytic subunit: GCLC (120750393); glutamate---cysteine ligase regulatory subunit: GCLM (120756280).
Step 2: gamma-L-Glutamyl-L-cysteine <=> Glutathione. ATP + gamma-L-Glutamyl-L-cysteine + Glycine <=> ADP + Orthophosphate + Glutathione (R00497, EC 6.3.2.3). Catalysed by glutathione synthase: GSS (120760242).

Reaction sequence 76:
Step 1: Sphingosine <=> Sphingosine 1-phosphate. Sphingosine + ATP <=> Sphingosine 1-phosphate + ADP (R01926, EC 2.7.1.91). Catalysed by sphingosine kinase: SPHK1 (120760949).
Step 2: Sphingosine 1-phosphate <=> Ethanolamine phosphate. Sphingosine 1-phosphate <=> Ethanolamine phosphate + Hexadecenal (R06516, EC 4.1.2.27). Catalysed by sphinganine-1-phosphate aldolase: SGPL1 (120755615).

Reaction sequence 77:
Step 1: Lactosylceramide <=> Lc3Cer. UDP-N-acetyl-D-glucosamine + Lactosylceramide <=> UDP + Lc3Cer (R05971, EC 2.4.1.206). Catalysed by beta-1,3-N-acetylglucosaminyltransferase 5: B3GNT5 (120756999).
Step 2: Lc3Cer <=> Lc4Cer. UDP-D-galactose + Lc3Cer <=> UDP + Lc4Cer (R06006, EC 2.4.1.86). Catalysed by beta-1,3-galactosyltransferase 5: B3GALT5 (120749415); beta-1,3-galactosyltransferase 1: B3GALT1 (120755322).

Reaction sequence 78:
Step 1: Starch <=> D-Glucose 1-phosphate. Starch + Orthophosphate <=> Amylose + D-Glucose 1-phosphate (R02111, EC 2.4.1.1). Catalysed by glycogen phosphorylase: PYGB (120751295), PYGL (120754054); glycogen debranching enzyme: AGL (120756857).
Step 2: D-Glucose 1-phosphate <=> D-Glucose 6-phosphate (R08639, EC 5.4.2.2). Catalysed by phosphoglucomutase: PGM1.

Reaction sequence 79:
Step 1: GDP-mannose <=> GDP-4-dehydro-6-deoxy-D-mannose. GDP-mannose <=> GDP-4-dehydro-6-deoxy-D-mannose + H2O (R00888, EC 4.2.1.47). Catalysed by GDPmannose 4,6-dehydratase: GMDS (120757730).
Step 2: GDP-4-dehydro-6-deoxy-D-mannose <=> GDP-L-fucose. GDP-L-fucose + NADP+ <=> GDP-4-dehydro-6-deoxy-D-mannose + NADPH + H+ (R05692, EC 1.1.1.271). Catalysed by GDP-L-fucose synthase: GFUS (120753111).

Reaction sequence 80:
Step 1: L-Fucose <=> L-Fucose 1-phosphate. ATP + L-Fucose <=> ADP + L-Fucose 1-phosphate (R03161, EC 2.7.1.52). Catalysed by fucokinase: FCSK (120757970).
Step 2: L-Fucose 1-phosphate <=> GDP-L-fucose. GTP + L-Fucose 1-phosphate <=> Diphosphate + GDP-L-fucose (R01951, EC 2.7.7.30). Catalysed by fucose-1-phosphate guanylyltransferase: FPGT (120756525).

Reaction sequence 81 (genes listed for only part of it):
Step 1: Cholesterol <=> 7alpha-Hydroxycholesterol. Cholesterol + Oxygen + [Reduced NADPH---hemoprotein reductase] <=> 7alpha-Hydroxycholesterol + [Oxidized NADPH---hemoprotein reductase] + H2O (R01463, EC 1.14.14.23). Catalysed by cholesterol 7alpha-monooxygenase: 120754951.
Step 2: 7alpha-Hydroxycholesterol <=> 7alpha-Hydroxycholest-4-en-3-one. 7alpha-Hydroxycholesterol + NAD+ <=> 7alpha-Hydroxycholest-4-en-3-one + NADH + H+ (R04263, EC 1.1.1.181). Catalysed by cholest-5-ene-3beta,7alpha-diol 3beta-dehydrogenase: HSD3B7 (120761403).
Step 3: 7alpha-Hydroxycholest-4-en-3-one <=> 4-Cholesten-7alpha,12alpha-diol-3-one. 7alpha-Hydroxycholest-4-en-3-one + [Reduced NADPH---hemoprotein reductase] + Oxygen <=> 4-Cholesten-7alpha,12alpha-diol-3-one + [Oxidized NADPH---hemoprotein reductase] + H2O (R04826, EC 1.14.14.139). Catalysed by sterol 12-alpha-hydroxylase: 120761181.
Step 4: 4-Cholesten-7alpha,12alpha-diol-3-one <=> 7alpha,12alpha-Dihydroxy-5beta-cholestan-3-one. 7alpha,12alpha-Dihydroxy-5beta-cholestan-3-one + NADP+ <=> 4-Cholesten-7alpha,12alpha-diol-3-one + NADPH + H+ (R04823, EC 1.3.1.3). Catalysed by 3-oxo-5-beta-steroid 4-dehydrogenase: AKR1D1 (120752190).
Step 5: 7alpha,12alpha-Dihydroxy-5beta-cholestan-3-one <=> 3alpha,7alpha,12alpha-Trihydroxy-5beta-cholestane. Reaction R04824 or R04825. No gene is listed for this step.

Name of this pathway: Metabolic pathways - Hirundo rustica (Barn swallow)
KEGG pathway hrt01100
